Pyrimidine metabolism in an organism or community that the file does not name
Subsystem of SRR22360827_bin.14 (ParkinsonLab/Chicken_microbiome), a genome-scale metabolic model of an organism or community that the file does not name. It holds 12 reactions.
The model file names no subsystems; reactions are grouped by the subsystem or pathway that their identifiers have in BiGG, VMH, KEGG or MetaCyc, so a group may be only a fragment of its pathway.

- ATP + NH3 + UTP -> 2 H+ + ADP + Phosphate + CTP in the cytosol. UTP:ammonia ligase(ADP-forming) (EC 6.3.4.2), no gene assigned.
- trdrd + CTP -> H2O + trdox + dCTP in the cytosol. 2'-Deoxyuridine 5'-triphosphate:oxydized-thioredoxin 2'-oxidoreductase (EC 1.17.4.2), no gene assigned.
- L-Aspartate + Carbamoylphosphate <-> H+ + Phosphate + N-Carbamoyl-L-aspartate in the cytosol. Carbamoyl-phosphate:L-aspartate carbamoyltransferase (EC 2.1.3.2), no gene assigned.
- H2O + S-Dihydroorotate <-> H+ + N-Carbamoyl-L-aspartate in the cytosol. (S)-Dihydroorotate amidohydrolase (EC 3.5.2.3), no gene assigned.
- ATP + H+ + dUMP <-> ADP + dUDP in the cytosol. ATP:dUMP phosphotransferase (EC 2.7.4.12, 2.7.4.13, 2.7.4.9), no gene assigned.
- 5-10-Methylenetetrahydrofolate + dUMP + FADH2 -> H+ + FAD + Tetrahydrofolate + dTMP in the cytosol. 5,10-methylenetetrahydrofolate,NADPH:dUMP C-methyltransferase (EC 2.1.1.148), no gene assigned.
- ATP + H+ + dTMP <-> ADP + dTDP in the cytosol. ATP:dTMP phosphotransferase (EC 2.7.4.13, 2.7.4.12), no gene assigned.
- ATP + dTDP <-> ADP + TTP in the cytosol. ATP:dTDP phosphotransferase (EC 2.7.4.6), no gene assigned.
- UDP + trdrd -> H2O + trdox + dUDP in the cytosol. 2'-Deoxyuridine 5'-diphosphate:oxidized-thioredoxin 2'-oxidoreductase (EC 1.17.4.1), no gene assigned.
- Fumarate + S-Dihydroorotate -> Orotate + Succinate in the cytosol. Fumarate dependent DHORD (EC 1.3.98.1, 1.3.3.1), no gene assigned.
- PRPP + Orotate -> H+ + PPi + Orotidylic acid in the cytosol. Orotidine-5'-phosphate:diphosphate phospho-alpha-D-ribosyl-transferase (EC 2.4.2.10), no gene assigned.
- H+ + Orotidylic acid -> UMP + CO2 in the cytosol. orotidine-5'-phosphate carboxy-lyase (UMP-forming) (EC 4.1.1.23), no gene assigned.